36809.583 (emmamglass/ProbioticsAndWomensHealth): Polyketide sugar unit biosynthesis
Organism: Mycobacteroides abscessus
3 reactions and 2 genes.
The model file names no subsystems; reactions are grouped by the subsystem or pathway that their identifiers have in BiGG, VMH, KEGG or MetaCyc, so a group may be only a fragment of its pathway.

1. Dtdp-3-Amino-3,4,6-Trideoxy-D-Glucose:2-Oxoglutarate Aminotransferase (rxn04288_c), EC 2.6.1.-
   dTDP-3-oxo-4,6-dideoxy-D-glucose + L-Glutamate <-> dTDP-3-amino-3,4,6-trideoxy-D-glucose + 2-Oxoglutarate  (cytosol)
   Genes: ag:AAC68680

2. rxn04290 (rxn04290_c), EC 4.2.1.-
   dTDP-4-oxo-6-deoxy-D-glucose -> dTDP 1-ester with (6R)-5,6-dihydro-4-hydroxy-6-methyl-5-oxo-2H-pyran + H2O  (cytosol)
   Genes: ag:ABV49606

3. rxn06929 (rxn06929_c), EC 4.2.1.-, 4.2.1.159
   dTDP-4-oxo-6-deoxy-D-glucose -> dTDP-3,4-dioxo-2,6-dideoxy-D-glucose + H2O  (cytosol)
   Genes: ag:ABV49606